Path2Models BMID000000141243: Taurine and hypotaurine metabolism
Organism: Pseudomonas aeruginosa (strain LESB58)
6 reactions and 18 genes.
The model assigns no subsystems; reactions are grouped by the KEGG pathway of their KEGG reaction, so a group may be only a fragment of its pathway. Arrows are two-way because the pipeline did not curate directions.

1. L-glutamate:NAD+ oxidoreductase (deaminating), EC 1.4.1.2, 1.4.1.3, 1.4.1.4
   H2O + NAD(+) + L-glutamate <-> H(+) + NADH(2-) + NH4(+) + 2-oxoglutarate  (intracellular)
   Genes: PLES_19921 or PLES_49711 or PLES_04381 or PLES_54251 or PLES_54261 or MetaCyc_GHJW_2023_MONOMER

2. Taurine, 2-oxoglutarate:O2 oxidoreductase (sulfite-forming), EC 1.14.11.17
   CO(2) + ammonioacetaldehyde + succinate(2-) + HSO(3)(-) <-> 2-oxoglutarate + taurine + dioxygen  (intracellular)
   Genes: PLES_01941 or PLES_10411 or PLES_29941 or MetaCyc_GHJW_1056_MONOMER

3. (5-L-glutamyl)-peptide:taurine 5-glutamyltransferase, EC 2.3.2.2
   taurine + (5-L-Glutamyl)-peptide <-> a peptide + 5-Glutamyl-taurine  (intracellular)
   Genes: PLES_01651 or PLES_03581 or PLES_38431

4. L-Alanine:NAD+ oxidoreductase (deaminating), EC 1.4.1.1
   H2O + L-alanine zwitterion + NAD(+) <-> H(+) + NADH(2-) + NH4(+) + pyruvate  (intracellular)
   Genes: PLES_22371

5. acetyl-CoA:phosphate acetyltransferase, EC 2.3.1.8
   CoA + acetyl phosphate(2-) <-> acetyl-CoA(4-) + phosphate  (intracellular)
   Genes: PLES_44831 or MetaCyc_GHJW_4542_MONOMER

6. ATP:acetate phosphotransferase, EC 2.7.2.1, 2.7.2.15
   acetyl phosphate(2-) + ADP <-> acetate + ATP  (intracellular)
   Genes: PLES_44821 or MetaCyc_GHJW_4541_MONOMER

Genes: PLES_19921, PLES_49711, PLES_04381, PLES_54251, PLES_54261, MetaCyc_GHJW_2023_MONOMER, PLES_01941, PLES_10411, PLES_29941, MetaCyc_GHJW_1056_MONOMER, PLES_44831, MetaCyc_GHJW_4542_MONOMER, PLES_01651, PLES_03581, PLES_38431, PLES_44821, MetaCyc_GHJW_4541_MONOMER, PLES_22371